Shewanella_baltica_S30_bc25_testmultiplegenomes (TheMEMOLab/SalmonMicrobialGenomeAtlas_SMGA): Glycerophospholipid metabolism
Organism: Shewanella baltica
5 reactions and 5 genes.
The model file names no subsystems; reactions are grouped by the subsystem or pathway that their identifiers have in BiGG, VMH, KEGG or MetaCyc, so a group may be only a fragment of its pathway.

1. sn Glycero 3 phosphocholine glycerophosphohydrolase (R_rxn00758), EC 3.1.4.2, 3.1.4.46
   H2O + Sn-Glycero-3-phosphocholine → H+ + Glycerol 3-phosphate + Choline  (cytosol)
   Genes: Shewanella_baltica_S30_bc25__testmultiplegenomes.RAST.CDS.98 or Shewanella_baltica_S30_bc25__testmultiplegenomes.RAST.CDS.734 or Shewanella_baltica_S30_bc25__testmultiplegenomes.RAST.CDS.576

2. sn Glycerol 3 phosphate NAD plus 2 oxidoreductase (R_rxn00611), EC 1.1.1.8, 1.1.1.94
   NAD+ + Glycerol 3-phosphate ⇌ H+ + NADH + Dihydroxyacetone phosphate  (cytosol)
   Genes: Shewanella_baltica_S30_bc25__testmultiplegenomes.RAST.CDS.49

3. sn Glycerol 3 phosphate NADP plus 2 oxidoreductase (R_rxn00612), EC 1.1.1.94
   NADP+ + Glycerol 3-phosphate ⇌ H+ + NADPH + Dihydroxyacetone phosphate  (cytosol)
   Genes: Shewanella_baltica_S30_bc25__testmultiplegenomes.RAST.CDS.49

4. sn Glycerol 3 phosphate acceptor 2 oxidoreductase (R_rxn00616), EC 1.1.5.3, 1.1.99.5
   H+ + FAD + Glycerol 3-phosphate ⇌ FADH2 + Dihydroxyacetone phosphate  (cytosol)
   Genes: Shewanella_baltica_S30_bc25__testmultiplegenomes.RAST.CDS.905

5. sn Glycero 3 phosphoethanolamine glycerophosphohydrolase (R_rxn01073), EC 3.1.4.2, 3.1.4.46
   H2O + Sn-Glycero-3-phosphoethanolamine → H+ + Glycerol 3-phosphate + Ethanolamine  (cytosol)
   Genes: Shewanella_baltica_S30_bc25__testmultiplegenomes.RAST.CDS.576 or Shewanella_baltica_S30_bc25__testmultiplegenomes.RAST.CDS.734 or Shewanella_baltica_S30_bc25__testmultiplegenomes.RAST.CDS.98